model_cameo (sulheim/iKS1317): Nucleotide Salvage Pathway
Organism: Streptomyces coelicolor A3(2)
76 reactions and 50 genes.
The model file names no subsystems; reactions are grouped by the subsystem or pathway that their identifiers have in BiGG, VMH, KEGG or MetaCyc, so a group may be only a fragment of its pathway.

1. Adenosine deaminase, EC 3.5.4.4
   H2O + H+ + Adenosine => Ammonium + Inosine  (cytoplasm)
   Genes: SCO2546 or SCO4644 or SCO4901 or SCO5662 or SCO7268

2. Inosine hydrolase, EC 3.2.2.1, 3.2.2.2, 3.2.2.8
   H2O + Inosine => Hypoxanthine + D-Ribose  (cytoplasm)
   Genes: SCO3779

3. hypoxanthine dehydrogenase, EC 1.17.1.4
   Hypoxanthine + H2O + Nicotinamide adenine dinucleotide => Xanthine + Nicotinamide adenine dinucleotide - reduced + H+  (cytoplasm)
   Genes: (SCO4971 and SCO4972) or (SCO0689 and SCO0690 and SCO0691) or (SCO1132 and SCO1133 and SCO1134)

4. purine-nucleoside phosphorylase (Xanthosine), EC 2.4.2.-, 2.4.2.1
   Phosphate + Xanthosine <=> alpha-D-Ribose 1-phosphate + Xanthine  (cytoplasm)
   Genes: SCO4917

5. purine-nucleoside phosphorylase (Adenosine), EC 2.4.2.1
   Phosphate + Adenosine <=> alpha-D-Ribose 1-phosphate + Adenine  (cytoplasm)
   Genes: SCO4917

6. adenine phosphoribosyltransferase, EC 2.4.2.7, 2.4.2.8
   Adenine + 5-Phospho-alpha-D-ribose 1-diphosphate => Diphosphate + AMP  (cytoplasm)
   Genes: SCO1514

7. purine-nucleoside phosphorylase (Deoxyadenosine), EC 2.4.2.1
   Phosphate + Deoxyadenosine <=> Adenine + 2-Deoxy-D-ribose 1-phosphate  (cytoplasm)
   Genes: SCO4917

8. deoxyuridine phosphorylase, EC 2.4.2.1, 2.4.2.2, 2.4.2.3
   Phosphate + Deoxyuridine <=> Uracil + 2-Deoxy-D-ribose 1-phosphate  (cytoplasm)
   Genes: SCO4917 or SCO4890

9. purine-nucleoside phosphorylase (Deoxyguanosine), EC 2.4.2.1, 2.4.2.4
   Deoxyguanosine + Phosphate <=> 2-Deoxy-D-ribose 1-phosphate + Guanine  (cytoplasm)
   Genes: SCO4917 or SCO4890

10. purine-nucleoside phosphorylase (Deoxyinosine), EC 2.4.2.1, 2.4.2.4
   Deoxyinosine + Phosphate <=> Hypoxanthine + 2-Deoxy-D-ribose 1-phosphate  (cytoplasm)
   Genes: SCO4917 or SCO4890

11. thymidine phosphorylase, EC 2.4.2.2, 2.4.2.4
   Phosphate + Thymidine <=> 2-Deoxy-D-ribose 1-phosphate + Thymine  (cytoplasm)
   Genes: SCO4890

12. hypoxanthine phosphoribosyltransferase (Hypoxanthine), EC 2.4.2.8
   Hypoxanthine + 5-Phospho-alpha-D-ribose 1-diphosphate => Diphosphate + IMP  (cytoplasm)
   Genes: SCO3405

13. purine-nucleoside phosphorylase (Inosine), EC 2.4.2.1, 2.4.2.15
   Phosphate + Inosine <=> alpha-D-Ribose 1-phosphate + Hypoxanthine  (cytoplasm)
   Genes: SCO4917

14. purine-nucleoside phosphorylase (Guanosine), EC 2.4.2.1, 2.4.2.15
   Phosphate + Guanosine <=> alpha-D-Ribose 1-phosphate + Guanine  (cytoplasm)
   Genes: SCO4917

15. guanine phosphoribosyltransferase, EC 2.4.2.22, 2.4.2.7, 2.4.2.8
   Guanine + 5-Phospho-alpha-D-ribose 1-diphosphate => Diphosphate + GMP  (cytoplasm)
   Genes: SCO1514 or SCO3405

16. Uridine phosphorylase, EC 2.4.2.2, 2.4.2.3
   Uridine + Phosphate <=> Uracil + alpha-D-Ribose 1-phosphate  (cytoplasm)

17. uracil phosphoribosyltransferase, EC 2.4.2.9
   Uracil + 5-Phospho-alpha-D-ribose 1-diphosphate => Diphosphate + UMP  (cytoplasm)
   Genes: SCO1488 or SCO4041

18. UMP kinase, EC 2.7.4.14, 2.7.4.22, 2.7.4.4
   UMP + ATP <=> ADP + UDP  (cytoplasm)
   Genes: SCO5626

19. xanthine dehydrogenase, EC 1.17.1.4
   Xanthine + H2O + Nicotinamide adenine dinucleotide => Urate + Nicotinamide adenine dinucleotide - reduced + H+  (cytoplasm)
   Genes: (SCO4971 and SCO4972) or (SCO0690 and SCO0691) or (SCO1132 and SCO1133)

20. Xanthine-guanine phosphoribosyltransferase, EC 2.4.2.22, 2.4.2.8
   Xanthine + 5-Phospho-alpha-D-ribose 1-diphosphate => Xanthosine 5'-phosphate + Diphosphate  (cytoplasm)
   Genes: SCO3405

21. adenylate kinase, EC 2.7.4.3
   ATP + AMP <=> 2 ADP  (cytoplasm)
   Genes: SCO4723

22. adentylate kinase (GTP, irreversible), EC 2.7.4.10, 2.7.4.4
   AMP + GTP => GDP + ADP  (cytoplasm)
   Genes: SCO4723

23. adenylate cyclase, EC 4.6.1.1
   ATP => Diphosphate + cAMP  (cytoplasm)
   Genes: SCO4928

24. 3',5'-cyclic-nucleotide phosphodiesterase, EC 3.1.4.17, 3.1.4.53
   H2O + cAMP => H+ + AMP  (cytoplasm)
   Genes: SCO6075

25. adenosine kinase, EC 2.7.1.20, 2.7.1.74
   ATP + Adenosine => H+ + AMP + ADP  (cytoplasm)
   Genes: SCO2158

26. ADPribose diphosphatase, EC 3.6.1.13
   H2O + ADPribose => alpha-D-Ribose 5-phosphate + 2 H+ + AMP  (cytoplasm)
   Genes: SCO1775

27. ATP amine hydrolysis (spontaneous), EC 3.5.4.17, 3.5.4.18
   H2O + H+ + ATP => ITP + Ammonium  (cytoplasm)
   Genes: none (spontaneous)

28. adentylate kinase (ITP, irreversible)
   ITP + AMP => IDP + ADP  (cytoplasm)
   Genes: SCO4723

29. nucleoside-triphosphatase (ITP), EC 3.6.1, 3.6.1.5
   H2O + ITP => Phosphate + H+ + IDP  (cytoplasm)
   Genes: SCO6149

30. Nucleoside triphosphate pyrophosphorylase (itp), EC 3.6.1.-, 3.6.1.8, 3.6.1.9
   H2O + ITP => H+ + Diphosphate + IMP  (cytoplasm)
   Genes: SCO2902 or SCO3100

31. Cytosine deaminase, EC 3.5.4.1
   H2O + Cytosine + H+ => Ammonium + Uracil  (cytoplasm)
   Genes: SCO4634

32. cytidine deaminase, EC 3.5.4.5
   H2O + H+ + Cytidine => Uridine + Ammonium  (cytoplasm)
   Genes: SCO4889 or SCO5680

33. ADDED, EC 2.7.1.48
   Uridine + GTP => H+ + UMP + GDP  (cytoplasm)
   Genes: SCO4909

34. cytidylate kinase (CMP), EC 2.7.4.14, 2.7.4.25
   CMP + ATP <=> CDP + ADP  (cytoplasm)
   Genes: SCO1760

35. nucleoside-diphosphate kinase (ATP:CDP), EC 2.7.4.6
   CDP + ATP <=> CTP + ADP  (cytoplasm)
   Genes: SCO2612

36. nucleoside-triphosphatase (CTP), EC 3.6.1.15, 3.6.1.5
   H2O + CTP => Phosphate + H+ + CDP  (cytoplasm)
   Genes: SCO6149

37. ribonucleoside-diphosphate reductase (CDP), EC 1.17.4.1
   Reduced thioredoxin + CDP => Oxidized thioredoxin + dCDP + H2O  (cytoplasm)
   Genes: ((SCO5225 and SCO5226) or SCO5805) and (SCO0885 or SCO3889 or SCO5419 or SCO5438)

38. cytidylate kinase (dCMP), EC 2.7.4.13, 2.7.4.14, 2.7.4.25
   dCMP + ATP <=> dCDP + ADP  (cytoplasm)
   Genes: SCO1760

39. nucleoside-diphosphate kinase (ATP:dCDP), EC 2.7.4.6
   dCDP + ATP <=> dCTP + ADP  (cytoplasm)
   Genes: SCO2612

40. dCTP deaminase, EC 3.5.4.13
   H2O + H+ + dCTP => Ammonium + dUTP  (cytoplasm)
   Genes: SCO3678

41. dUTP diphosphatase, EC 3.6.1.-, 3.6.1.23, 3.6.1.9
   H2O + dUTP => dUMP + Diphosphate + H+  (cytoplasm)
   Genes: SCO5868

42. nucleoside-diphosphate kinase (ATP:dUDP), EC 2.7.4.6
   ATP + dUDP <=> dUTP + ADP  (cytoplasm)
   Genes: SCO2612

43. Nucleoside triphosphate pyrophosphorylase (dctp), EC 3.6.1.12, 3.6.1.65, 3.6.1.9
   H2O + dCTP => dCMP + H+ + Diphosphate  (cytoplasm)
   Genes: SCO3100

44. Nucleoside triphosphate pyrophosphorylase (ctp), EC 3.6.1.65, 3.6.1.8, 3.6.1.9
   H2O + CTP => H+ + CMP + Diphosphate  (cytoplasm)
   Genes: SCO3100

45. Deoxyadenosine deaminase, EC 3.5.4.4
   H2O + H+ + Deoxyadenosine => Deoxyinosine + Ammonium  (cytoplasm)
   Genes: SCO2546 or SCO4644 or SCO4901 or SCO5662 or SCO7268

46. deoxycytidine deaminase, EC 3.5.4.5
   H2O + Deoxycytidine + H+ => Ammonium + Deoxyuridine  (cytoplasm)
   Genes: SCO4889 or SCO5680

47. deoxyuridine kinase (ATP:Deoxyuridine), EC 2.7.1.145, 2.7.1.21
   ATP + Deoxyuridine => dUMP + H+ + ADP  (cytoplasm)
   Genes: SCO5845

48. GTP amine hydrolysis (spontaneous)
   H2O + H+ + GTP => Ammonium + XTP  (cytoplasm)
   Genes: none (spontaneous)

49. Nucleoside triphosphate pyrophosphorylase (xtp), EC 3.6.1.-, 3.6.1.66
   H2O + XTP => H+ + Diphosphate + Xanthosine 5'-phosphate  (cytoplasm)
   Genes: SCO2902 or SCO3100

50. guanylate cyclase, EC 4.6.1.1, 4.6.1.2
   GTP => Diphosphate + 3',5'-Cyclic GMP  (cytoplasm)
   Genes: SCO4928

51. 3',5'-cyclic-nucleotide phosphodiesterase, EC 3.1.4.17, 3.1.4.35
   H2O + 3',5'-Cyclic GMP => H+ + GMP  (cytoplasm)
   Genes: SCO6075

52. nucleoside-diphosphate kinase (ATP:GDP), EC 2.7.4.6
   ATP + GDP <=> ADP + GTP  (cytoplasm)
   Genes: SCO2612

53. nucleoside-diphosphate kinase (ATP:UDP), EC 2.7.4.6
   ATP + UDP <=> ADP + UTP  (cytoplasm)
   Genes: SCO2612

54. Nucleoside triphosphate pyrophosphorylase (utp), EC 3.6.1.8, 3.6.1.9
   H2O + UTP => Diphosphate + H+ + UMP  (cytoplasm)
   Genes: SCO3100

55. nicotinate-nucleotide adenylyltransferase, EC 2.7.7.1, 2.7.7.18
   H+ + ATP + Nicotinate D-ribonucleotide => Deamino-NAD+ + Diphosphate  (cytoplasm)
   Genes: SCO2579

56. nucleoside-triphosphatase (GTP), EC 3.6.1.15, 3.6.1.5, 3.6.5.1
   H2O + GTP => Phosphate + H+ + GDP  (cytoplasm)
   Genes: SCO5586

57. Nucleoside triphosphate pyrophosphorylase (gtp), EC 3.6.1.-, 3.6.1.8, 3.6.1.9
   H2O + GTP => H+ + Diphosphate + GMP  (cytoplasm)
   Genes: SCO3100

58. Nucleoside triphosphate pyrophosphorylase (atp), EC 3.6.1.8, 3.6.1.9
   H2O + ATP => Diphosphate + H+ + AMP  (cytoplasm)
   Genes: SCO3100

59. Nucleoside triphosphate tripolyhydrolase
   H2O + GTP => Guanosine + Inorganic triphosphate  (cytoplasm)
   Genes: SCO2470

60. ribonucleoside-diphosphate reductase (ADP), EC 1.17.4.1
   Reduced thioredoxin + ADP => H2O + dADP + Oxidized thioredoxin  (cytoplasm)
   Genes: ((SCO5225 and SCO5226) or SCO5805) and (SCO0885 or SCO3889 or SCO5419 or SCO5438)

61. deoxyadenylate kinase, EC 2.7.4.11, 2.7.4.13, 2.7.4.3
   dAMP + ATP <=> dADP + ADP  (cytoplasm)
   Genes: SCO4723

62. nucleoside-diphosphate kinase (ATP:dADP), EC 2.7.4.6
   dADP + ATP <=> dATP + ADP  (cytoplasm)
   Genes: SCO2612

63. dATP amine hydrolysis (spontaneous)
   H2O + H+ + dATP => dITP + Ammonium  (cytoplasm)
   Genes: none (spontaneous)

64. Nucleoside triphosphate pyrophosphorylase (ditp), EC 3.6.1.-, 3.6.1.66
   H2O + dITP => H+ + Diphosphate + dIMP  (cytoplasm)
   Genes: SCO2902 or SCO3100

65. Nucleoside triphosphate pyrophosphorylase (datp), EC 3.6.1.19, 3.6.1.9
   H2O + dATP => Diphosphate + dAMP + H+  (cytoplasm)
   Genes: SCO3100

66. ribonucleoside-diphosphate reductase (GDP), EC 1.17.4.1
   Reduced thioredoxin + GDP => Oxidized thioredoxin + H2O + dGDP  (cytoplasm)
   Genes: ((SCO5225 and SCO5226) or SCO5805) and (SCO0885 or SCO3889 or SCO5419 or SCO5438)

67. deoxyguanylate kinase (dGMP:ATP), EC 2.7.4.12, 2.7.4.13, 2.7.4.8
   ATP + dGMP <=> ADP + dGDP  (cytoplasm)
   Genes: SCO1479

68. nucleoside-diphosphate kinase (ATP:dGDP), EC 2.7.4.6
   dGDP + ATP <=> ADP + dGTP  (cytoplasm)
   Genes: SCO2612

69. Nucleoside triphosphate pyrophosphorylase (dgtp), EC 3.6.1.-, 3.6.1.19, 3.6.1.9
   H2O + dGTP => H+ + Diphosphate + dGMP  (cytoplasm)
   Genes: SCO3100

70. Nucleoside triphosphate tripolyhydrolase, EC 3.1.5.1
   H2O + dGTP => Deoxyguanosine + Inorganic triphosphate  (cytoplasm)
   Genes: SCO2470

71. ribonucleoside-diphosphate reductase (UDP), EC 1.17.4.1
   Reduced thioredoxin + UDP => Oxidized thioredoxin + H2O + dUDP  (cytoplasm)
   Genes: ((SCO5225 and SCO5226) or SCO5805) and (SCO0885 or SCO3889 or SCO5419 or SCO5438)

72. thymidine kinase (ATP:thymidine), EC 2.7.1.145, 2.7.1.21
   Thymidine + ATP => H+ + dTMP + ADP  (cytoplasm)
   Genes: SCO5845

73. dTMP kinase, EC 2.7.4.12, 2.7.4.13, 2.7.4.9
   ATP + dTMP <=> dTDP + ADP  (cytoplasm)
   Genes: SCO3542

74. nucleoside-diphosphate kinase (ATP:dTDP), EC 2.7.4.6
   dTDP + ATP <=> dTTP + ADP  (cytoplasm)
   Genes: SCO2612

75. Nucleoside triphosphate pyrophosphorylase (dttp), EC 3.6.1.19, 3.6.1.9
   H2O + dTTP => H+ + Diphosphate + dTMP  (cytoplasm)
   Genes: SCO3100

76. Xanthosine hydrolase, EC 3.2.2.1
   H2O + Xanthosine => Xanthine + D-Ribose  (cytoplasm)
   Genes: SCO3779